Ascorbate and aldarate metabolism in Prevotella sp. CAG:732 (metagenomic species pangenome msp_0078)
Subsystem of Gut microbiome atlas model msp_0078, a genome-scale metabolic model of Prevotella sp. CAG:732 (metagenomic species pangenome msp_0078). It holds 5 reactions.
The model file names no subsystems; reactions are grouped by the subsystem or pathway that their identifiers have in BiGG, VMH, KEGG or MetaCyc, so a group may be only a fragment of its pathway.

1. L-Arabinono-1,4-lactone lactonohydrolase, EC 3.1.1.15
   H2O + L-Arabinono-1,4-lactone -> H+ + L-Arabinonate  (cytosol)

2. L-Gulono-1,4-lactone lactonohydrolase, EC 3.1.1.17, 3.1.1.25
   H2O + L-Gulonolactone -> H+ + Gulonate  (cytosol)

3. L-Dehydroascorbate lactonohydrolase, EC 3.1.1.17
   H2O + Dehydroascorbate -> H+ + 2,3-Dioxo-L-gulonate  (cytosol)

4. rxn07489, EC 3.1.3.-
   H2O + L-Galactose 1-phosphate -> Phosphate + H+ + L-Galactose  (cytosol)

5. rxn07490, EC 1.1.1.122
   NAD + L-Galactose <-> NADH + H+ + L-Galactono-1,4-lactone  (cytosol)